Keratan sulfate degradation in Homo sapiens
Subsystem of blankName (saracardoso/Metabolic_Models), a genome-scale metabolic model of Homo sapiens. It holds 76 reactions and 13 genes.

1. MAR07373, EC 3.2.1.51
   H2O + keratan sulfate I -> 6-deoxy-L-galactose + keratan sulfate I, degradation product 1  (extracellular)
   Genes: FUCA2 or FUCA1

2. MAR07375, EC 3.2.1.51
   H2O + keratan sulfate I -> 6-deoxy-L-galactose + keratan sulfate I, degradation product 1  (lysosome)
   Genes: FUCA2 or FUCA1

3. MAR07376, EC 3.5.1.26
   H2O + keratan sulfate I, degradation product 1 -> [protein]-L-asparagine + keratan sulfate I, degradation product 2  (lysosome)
   Genes: AGA

4. MAR07377, EC 3.2.1.96
   H2O + keratan sulfate I, degradation product 2 -> keratan sulfate I, degradation product 3 + N-acetylglucosamine  (lysosome)
   Genes: ENGASE

5. MAR07378, EC 3.1.6.4, 3.2.1.18, 3.2.1.23, 3.4.16.5
   H2O + keratan sulfate I, degradation product 3 -> keratan sulfate I, degradation product 4 + N-acetylneuraminate  (lysosome)
   Genes: CTSA and GALNS and GLB1 and NEU1

6. MAR07379, EC 3.1.6.4, 3.2.1.18, 3.2.1.23, 3.4.16.5
   H2O + keratan sulfate I, degradation product 4 -> H+ + keratan sulfate I, degradation product 5 + sulfate  (lysosome)
   Genes: CTSA and GALNS and GLB1 and NEU1

7. MAR07380, EC 3.1.6.4, 3.2.1.18, 3.2.1.23, 3.4.16.5
   2 H2O + keratan sulfate I, degradation product 5 -> 2 galactose + keratan sulfate I, degradation product 6  (lysosome)
   Genes: CTSA and GALNS and GLB1 and NEU1

8. MAR07381, EC 3.1.6.14
   H2O + keratan sulfate I, degradation product 6 -> H+ + keratan sulfate I, degradation product 7 + sulfate  (lysosome)
   Genes: GNS

9. MAR07383, EC 3.2.1.52
   2 H2O + keratan sulfate I, degradation product 7 -> keratan sulfate I, degradation product 8 + 2 N-acetylglucosamine  (lysosome)
   Genes: HEXB or HEXD or HEXA

10. MAR07384, EC 3.1.6.4, 3.2.1.18, 3.2.1.23, 3.4.16.5
   H2O + keratan sulfate I, degradation product 8 -> galactose + keratan sulfate I, degradation product 9  (lysosome)
   Genes: CTSA and GALNS and GLB1 and NEU1

11. MAR07385, EC 3.1.6.14
   H2O + keratan sulfate I, degradation product 9 -> H+ + keratan sulfate I, degradation product 10 + sulfate  (lysosome)
   Genes: GNS

12. MAR07386, EC 3.2.1.52
   H2O + keratan sulfate I, degradation product 10 -> keratan sulfate I, degradation product 11 + N-acetylglucosamine  (lysosome)
   Genes: HEXB or HEXD or HEXA

13. MAR07388, EC 3.1.6.4, 3.2.1.18, 3.2.1.23, 3.4.16.5
   H2O + keratan sulfate I, degradation product 11 -> galactose + keratan sulfate I, degradation product 12  (lysosome)
   Genes: CTSA and GALNS and GLB1 and NEU1

14. MAR07389, EC 3.1.6.14
   H2O + keratan sulfate I, degradation product 12 -> H+ + keratan sulfate I, degradation product 13 + sulfate  (lysosome)
   Genes: GNS

15. MAR07390, EC 3.2.1.52
   H2O + keratan sulfate I, degradation product 13 -> keratan sulfate I, degradation product 14 + N-acetylglucosamine  (lysosome)
   Genes: HEXB or HEXD or HEXA

16. MAR07392, EC 3.1.6.4, 3.2.1.18, 3.2.1.23, 3.4.16.5
   H2O + keratan sulfate I, degradation product 14 -> galactose + keratan sulfate I, degradation product 15  (lysosome)
   Genes: CTSA and GALNS and GLB1 and NEU1

17. MAR07393, EC 3.1.6.14
   H2O + keratan sulfate I, degradation product 15 -> H+ + keratan sulfate I, degradation product 16 + sulfate  (lysosome)
   Genes: GNS

18. MAR07394, EC 3.2.1.52
   H2O + keratan sulfate I, degradation product 16 -> keratan sulfate I, degradation product 17 + N-acetylglucosamine  (lysosome)
   Genes: HEXB or HEXD or HEXA

19. MAR07396, EC 3.1.6.4, 3.2.1.18, 3.2.1.23, 3.4.16.5
   H2O + keratan sulfate I, degradation product 17 -> galactose + keratan sulfate I, degradation product 18  (lysosome)
   Genes: CTSA and GALNS and GLB1 and NEU1

20. MAR07397, EC 3.1.6.14
   H2O + keratan sulfate I, degradation product 18 -> H+ + keratan sulfate I, degradation product 19 + sulfate  (lysosome)
   Genes: GNS

21. MAR07399, EC 3.2.1.52
   H2O + keratan sulfate I, degradation product 19 -> keratan sulfate I, degradation product 20 + N-acetylglucosamine  (lysosome)
   Genes: HEXB or HEXD or HEXA

22. MAR07400, EC 3.1.6.4, 3.2.1.18, 3.2.1.23, 3.4.16.5
   H2O + keratan sulfate I, degradation product 20 -> galactose + keratan sulfate I, degradation product 21  (lysosome)
   Genes: CTSA and GALNS and GLB1 and NEU1

23. MAR07401, EC 3.1.6.14
   H2O + keratan sulfate I, degradation product 21 -> H+ + keratan sulfate I, degradation product 22 + sulfate  (lysosome)
   Genes: GNS

24. MAR07402, EC 3.2.1.52
   H2O + keratan sulfate I, degradation product 22 -> keratan sulfate I, degradation product 23 + N-acetylglucosamine  (lysosome)
   Genes: HEXB or HEXD or HEXA

25. MAR07404, EC 3.1.6.4, 3.2.1.18, 3.2.1.23, 3.4.16.5
   H2O + keratan sulfate I, degradation product 23 -> galactose + keratan sulfate I, degradation product 24  (lysosome)
   Genes: CTSA and GALNS and GLB1 and NEU1

26. MAR07405, EC 3.1.6.14
   H2O + keratan sulfate I, degradation product 24 -> H+ + keratan sulfate I, degradation product 25 + sulfate  (lysosome)
   Genes: GNS

27. MAR07406, EC 3.2.1.52
   H2O + keratan sulfate I, degradation product 25 -> keratan sulfate I, degradation product 26 + N-acetylglucosamine  (lysosome)
   Genes: HEXB or HEXD or HEXA

28. MAR07408, EC 3.1.6.4, 3.2.1.18, 3.2.1.23, 3.4.16.5
   H2O + keratan sulfate I, degradation product 26 -> galactose + keratan sulfate I, degradation product 27  (lysosome)
   Genes: CTSA and GALNS and GLB1 and NEU1

29. MAR07409, EC 3.1.6.14
   H2O + keratan sulfate I, degradation product 27 -> H+ + keratan sulfate I, degradation product 28 + sulfate  (lysosome)
   Genes: GNS

30. MAR07410, EC 3.2.1.52
   H2O + keratan sulfate I, degradation product 28 -> keratan sulfate I, degradation product 29 + N-acetylglucosamine  (lysosome)
   Genes: HEXB or HEXD or HEXA

31. MAR07412, EC 3.1.6.4, 3.2.1.18, 3.2.1.23, 3.4.16.5
   H2O + keratan sulfate I, degradation product 29 -> galactose + keratan sulfate I, degradation product 30  (lysosome)
   Genes: CTSA and GALNS and GLB1 and NEU1

32. MAR07413, EC 3.1.6.14
   H2O + keratan sulfate I, degradation product 30 -> H+ + keratan sulfate I, degradation product 31 + sulfate  (lysosome)
   Genes: GNS

33. MAR07414, EC 3.2.1.52
   H2O + keratan sulfate I, degradation product 31 -> keratan sulfate I, degradation product 32 + N-acetylglucosamine  (lysosome)
   Genes: HEXB or HEXD or HEXA

34. MAR07416, EC 3.1.6.4, 3.2.1.18, 3.2.1.23, 3.4.16.5
   H2O + keratan sulfate I, degradation product 32 -> galactose + keratan sulfate I, degradation product 33  (lysosome)
   Genes: CTSA and GALNS and GLB1 and NEU1

35. MAR07417, EC 3.1.6.14
   H2O + keratan sulfate I, degradation product 33 -> H+ + keratan sulfate I, degradation product 34 + sulfate  (lysosome)
   Genes: GNS

36. MAR07419, EC 3.2.1.52
   H2O + keratan sulfate I, degradation product 34 -> keratan sulfate I, degradation product 35 + N-acetylglucosamine  (lysosome)
   Genes: HEXB or HEXD or HEXA

37. MAR07420, EC 3.1.6.4, 3.2.1.18, 3.2.1.23, 3.4.16.5
   H2O + keratan sulfate I, degradation product 35 -> galactose + keratan sulfate I, degradation product 36  (lysosome)
   Genes: CTSA and GALNS and GLB1 and NEU1

38. MAR07421, EC 3.1.6.14
   H2O + keratan sulfate I, degradation product 36 -> H+ + keratan sulfate I, degradation product 37 + sulfate  (lysosome)
   Genes: GNS

39. MAR07422, EC 3.2.1.52
   H2O + keratan sulfate I, degradation product 37 -> keratan sulfate I, degradation product 38 + N-acetylglucosamine  (lysosome)
   Genes: HEXB or HEXD or HEXA

40. MAR07424, EC 3.1.6.4, 3.2.1.18, 3.2.1.23, 3.4.16.5
   H2O + keratan sulfate I, degradation product 38 -> galactose + keratan sulfate I, degradation product 39  (lysosome)
   Genes: CTSA and GALNS and GLB1 and NEU1

41. MAR07425, EC 3.2.1.52
   H2O + keratan sulfate I, degradation product 39 -> keratan sulfate I, degradation product 40 + N-acetylglucosamine  (lysosome)
   Genes: HEXB or HEXD or HEXA

42. MAR07426, EC 3.1.6.4, 3.2.1.18, 3.2.1.23, 3.4.16.5
   H2O + keratan sulfate I, degradation product 40 -> galactose + keratan sulfate I, degradation product 41  (lysosome)
   Genes: CTSA and GALNS and GLB1 and NEU1

43. MAR07427, EC 3.2.1.52
   H2O + keratan sulfate I, degradation product 41 -> (alpha-D-mannosyl)2-beta-D-mannosyl-N-acetylglucosamine + N-acetylglucosamine  (lysosome)
   Genes: HEXB or HEXD or HEXA

44. MAR07423, EC 3.2.1.52
   2 H2O + keratan sulfate I, degradation product 36 -> H+ + keratan sulfate I, degradation product 38 + N-acetylglucosamine + sulfate  (lysosome)
   Genes: HEXB or HEXD or HEXA

45. MAR07418, EC 3.2.1.52
   2 H2O + keratan sulfate I, degradation product 33 -> H+ + keratan sulfate I, degradation product 35 + N-acetylglucosamine + sulfate  (lysosome)
   Genes: HEXB or HEXD or HEXA

46. MAR07415, EC 3.2.1.52
   2 H2O + keratan sulfate I, degradation product 30 -> H+ + keratan sulfate I, degradation product 32 + N-acetylglucosamine + sulfate  (lysosome)
   Genes: HEXB or HEXD or HEXA

47. MAR07411, EC 3.2.1.52
   2 H2O + keratan sulfate I, degradation product 27 -> H+ + keratan sulfate I, degradation product 29 + N-acetylglucosamine + sulfate  (lysosome)
   Genes: HEXB or HEXD or HEXA

48. MAR07407, EC 3.2.1.52
   2 H2O + keratan sulfate I, degradation product 24 -> H+ + keratan sulfate I, degradation product 26 + N-acetylglucosamine + sulfate  (lysosome)
   Genes: HEXB or HEXD or HEXA

49. MAR07403, EC 3.2.1.52
   2 H2O + keratan sulfate I, degradation product 21 -> H+ + keratan sulfate I, degradation product 23 + N-acetylglucosamine + sulfate  (lysosome)
   Genes: HEXB or HEXD or HEXA

50. MAR07398, EC 3.2.1.52
   2 H2O + keratan sulfate I, degradation product 18 -> H+ + keratan sulfate I, degradation product 20 + N-acetylglucosamine + sulfate  (lysosome)
   Genes: HEXB or HEXD or HEXA

51. MAR07395, EC 3.2.1.52
   2 H2O + keratan sulfate I, degradation product 15 -> H+ + keratan sulfate I, degradation product 17 + N-acetylglucosamine + sulfate  (lysosome)
   Genes: HEXB or HEXD or HEXA

52. MAR07391, EC 3.2.1.52
   2 H2O + keratan sulfate I, degradation product 12 -> H+ + keratan sulfate I, degradation product 14 + N-acetylglucosamine + sulfate  (lysosome)
   Genes: HEXB or HEXD or HEXA

53. MAR07387, EC 3.2.1.52
   2 H2O + keratan sulfate I, degradation product 9 -> H+ + keratan sulfate I, degradation product 11 + N-acetylglucosamine + sulfate  (lysosome)
   Genes: HEXB or HEXD or HEXA

54. MAR07382, EC 3.2.1.52
   3 H2O + keratan sulfate I, degradation product 6 -> H+ + keratan sulfate I, degradation product 8 + 2 N-acetylglucosamine + sulfate  (lysosome)
   Genes: HEXB or HEXD or HEXA

55. MAR07455, EC 3.1.6.4, 3.2.1.18, 3.2.1.23, 3.4.16.5
   H2O + keratan sulfate II (core 2-linked) -> keratan sulfate II (core 2-linked), degradation product 1 + N-acetylneuraminate  (lysosome)
   Genes: CTSA and GALNS and GLB1 and NEU1

56. MAR07456, EC 3.1.6.4, 3.2.1.18, 3.2.1.23, 3.4.16.5
   H2O + keratan sulfate II (core 2-linked), degradation product 1 -> H+ + keratan sulfate II (core 2-linked), degradation product 2 + sulfate  (lysosome)
   Genes: CTSA and GALNS and GLB1 and NEU1

57. MAR07457, EC 3.1.6.4, 3.2.1.18, 3.2.1.23, 3.4.16.5
   2 H2O + keratan sulfate II (core 2-linked), degradation product 2 -> 2 galactose + keratan sulfate II (core 2-linked), degradation product 3  (lysosome)
   Genes: CTSA and GALNS and GLB1 and NEU1

58. MAR07458, EC 3.1.6.14
   H2O + keratan sulfate II (core 2-linked), degradation product 3 -> H+ + keratan sulfate II (core 2-linked), degradation product 4 + sulfate  (lysosome)
   Genes: GNS

59. MAR07460, EC 3.2.1.52
   H2O + keratan sulfate II (core 2-linked), degradation product 4 -> keratan sulfate II (core 2-linked), degradation product 5 + N-acetylglucosamine  (lysosome)
   Genes: HEXB or HEXD or HEXA

60. MAR07461, EC 3.1.6.4, 3.2.1.18, 3.2.1.23, 3.4.16.5
   H2O + keratan sulfate II (core 2-linked), degradation product 5 -> galactose + keratan sulfate II (core 2-linked), degradation product 6  (lysosome)
   Genes: CTSA and GALNS and GLB1 and NEU1

61. MAR07462, EC 3.2.1.52
   2 H2O + keratan sulfate II (core 2-linked), degradation product 6 -> H+ + keratan sulfate II (core 2-linked), degradation product 8 + N-acetylglucosamine + sulfate  (lysosome)
   Genes: HEXB or HEXD or HEXA

62. MAR07465, EC 3.1.6.4, 3.2.1.18, 3.2.1.23, 3.4.16.5
   H2O + keratan sulfate II (core 2-linked), degradation product 8 -> galactose + keratan sulfate II (core 2-linked), degradation product 9  (lysosome)
   Genes: CTSA and GALNS and GLB1 and NEU1

63. MAR07466, EC 3.2.1.52
   H2O + keratan sulfate II (core 2-linked), degradation product 9 -> F1alpha + N-acetylglucosamine  (lysosome)
   Genes: HEXB or HEXD or HEXA

64. MAR07467, EC 3.1.6.4, 3.2.1.18, 3.2.1.23, 3.4.16.5
   F1alpha + H2O -> core 6 + galactose  (lysosome)
   Genes: CTSA and GALNS and GLB1 and NEU1

65. MAR07468
   core 6 + H2O -> N-acetylglucosamine + Tn-antigen  (lysosome)

66. MAR07469, EC 3.2.1.49
   H+ + Tn-antigen + UDP -> [protein]-L-serine + UDP-N-acetyl-D-galactosamine  (lysosome)
   Genes: NAGA

67. N-Acetylgalactosaminidase, Alpha-, EC 3.2.1.49
   H+ + Tn-antigen + UDP -> UDP-N-acetyl-D-galactosamine + Protein-Linked Serine Or Threonine Residue (O-Glycosylation Site)  (lysosome)
   Genes: NAGA
   Evidence: PMID 2174888, 2551294

68. MAR07463, EC 3.1.6.14
   H2O + keratan sulfate II (core 2-linked), degradation product 6 -> H+ + keratan sulfate II (core 2-linked), degradation product 7 + sulfate  (lysosome)
   Genes: GNS

69. MAR07464, EC 3.2.1.52
   H2O + keratan sulfate II (core 2-linked), degradation product 7 -> keratan sulfate II (core 2-linked), degradation product 8 + N-acetylglucosamine  (lysosome)
   Genes: HEXB or HEXD or HEXA

70. MAR07459, EC 3.2.1.52
   2 H2O + keratan sulfate II (core 2-linked), degradation product 3 -> H+ + keratan sulfate II (core 2-linked), degradation product 5 + N-acetylglucosamine + sulfate  (lysosome)
   Genes: HEXB or HEXD or HEXA

71. MAR07484, EC 3.1.6.4, 3.2.1.18, 3.2.1.23, 3.4.16.5
   H2O + keratan sulfate II (core 4-linked) -> keratan sulfate II (core 4-linked), degradation product 1 + N-acetylneuraminate  (lysosome)
   Genes: CTSA and GALNS and GLB1 and NEU1

72. MAR07485, EC 3.1.6.4, 3.2.1.18, 3.2.1.23, 3.4.16.5
   H2O + keratan sulfate II (core 4-linked), degradation product 1 -> H+ + keratan sulfate II (core 4-linked), degradation product 2 + sulfate  (lysosome)
   Genes: CTSA and GALNS and GLB1 and NEU1

73. MAR07486, EC 3.1.6.4, 3.2.1.18, 3.2.1.23, 3.4.16.5
   2 H2O + keratan sulfate II (core 4-linked), degradation product 2 -> 2 galactose + keratan sulfate II (core 4-linked), degradation product 3  (lysosome)
   Genes: CTSA and GALNS and GLB1 and NEU1

74. MAR07487, EC 3.1.6.14
   H2O + keratan sulfate II (core 4-linked), degradation product 3 -> H+ + keratan sulfate II (core 4-linked), degradation product 4 + sulfate  (lysosome)
   Genes: GNS

75. MAR07489, EC 3.2.1.52
   2 H2O + keratan sulfate II (core 4-linked), degradation product 4 -> keratan sulfate II (core 2-linked), degradation product 5 + 2 N-acetylglucosamine  (lysosome)
   Genes: HEXB or HEXD or HEXA

76. MAR07488, EC 3.2.1.52
   3 H2O + keratan sulfate II (core 4-linked), degradation product 3 -> H+ + keratan sulfate II (core 2-linked), degradation product 5 + 2 N-acetylglucosamine + sulfate  (lysosome)
   Genes: HEXB or HEXD or HEXA